Thiamine metabolism in Yarrowia lipolytica CLIB122
Subsystem of blankName (bioengtaltech/eciYali5-GEM), a genome-scale metabolic model of Yarrowia lipolytica CLIB122. It holds 9 reactions and 4 genes.

- H2O [extracellular] + TMP [extracellular] + 1.20885 prot_Q6CCS5 [cytoplasm] => phosphate [extracellular] + thiamine [extracellular]. thiamin phosphatase, encoded by YALI0C06930g.
- ATP + thiamine + 60.6614 prot_Q6C536 => H+_p+1 + AMP + TDP in the cytoplasm. thiamine diphosphokinase, encoded by YALI0E21351g.
- H+_p+1 + 4-methyl-5-(2-phosphonooxyethyl)thiazole + 4-amino-2-methyl-5-diphosphomethylpyrimidine + 6.48128 prot_Q6CBT9 => diphosphate + TMP in the cytoplasm. thiamine-phosphate diphosphorylase, encoded by YALI0C15554g.
- H2O + TMP + 0.780944 prot_standard => phosphate + thiamine in the cytoplasm. thiamin phosphatase, no gene assigned.
- H2O + thiamine + 0.780944 prot_standard => H+_p+1 + 5-(2-hydroxyethyl)-4-methylthiazole + 4-amino-5-hydroxymethyl-2-methylpyrimidine in the cytoplasm. thiaminase, no gene assigned.
- ATP + 5-(2-hydroxyethyl)-4-methylthiazole + 18.3467 prot_Q6CBT9 => H+_p+1 + ADP + 4-methyl-5-(2-phosphonooxyethyl)thiazole in the cytoplasm. hydroxyethylthiazole kinase, encoded by YALI0C15554g.
- ATP + 4-amino-5-hydroxymethyl-2-methylpyrimidine + 0.289075 prot_Q6C731 => H+_p+1 + ADP + 4-amino-2-methyl-5-phosphomethylpyrimidine in the cytoplasm. hydroxymethylpyrimidine kinase (ATP), encoded by YALI0E04224g.
- ATP + 4-amino-2-methyl-5-phosphomethylpyrimidine + 1.47865 prot_Q6C731 => ADP + 4-amino-2-methyl-5-diphosphomethylpyrimidine in the cytoplasm. phosphomethylpyrimidine kinase, encoded by YALI0E04224g.
- ATP + TDP + 113.498 prot_Q6C536 => ADP + TTP in the cytoplasm. thiamine-diphosphate kinase, encoded by YALI0E21351g.